Sesquiterpenoid and triterpenoid biosynthesis - Burkholderia humptydooensis MSMB43
KEGG pathway bud00909
Organism: Burkholderia humptydooensis MSMB43 (Prokaryotes > Bacteria > Betaproteobacteria > Burkholderia)
The steps and any description are KEGG's general ones. This genome's genes are matched to them by orthology.
Class: Metabolism > Metabolism of terpenoids and polyketides

Sesquiterpenoids (C15 terpenoids) are a group of terpenoids consisting of three isoprene units. They are derive from farnesyl diphosphate (FPP) and can be cyclized to produce various skeletal structures. Sesquiterpenoid biosynthesis begins with the loss of diphosphate from FPP under the action of sesquiterpene synthesis enzymes, generating an allylic cation that is highly susceptible to intramolecular attacks. Cyclization of the farnesyl cation may take place onto either of the remaining double bonds with the result that 6-, 10-, or 11-membered rings may be formed. Many sesquiterpenoids have been isolated from plants, fungi, marine organisms, and Streptomyces species. This map shows a few examples of acyclic and cyclic sesquiterpenoids.

Reactions
- trans,trans-Farnesyl diphosphate => Presqualene diphosphate. 2 trans,trans-Farnesyl diphosphate <=> Diphosphate + Presqualene diphosphate (R00702, EC 2.5.1.21). Catalysed by farnesyl-diphosphate farnesyltransferase: AQ610_20800.
- Presqualene diphosphate => Squalene. Presqualene diphosphate + NADPH + H+ <=> Diphosphate + Squalene + NADP+ (R02872, EC 2.5.1.21). Catalysed by farnesyl-diphosphate farnesyltransferase: AQ610_20800.
- Squalene <=> Diploptene (R07322, EC 5.4.99.17). Catalysed by squalene-hopene/tetraprenyl-beta-curcumene cyclase: AQ610_31635.
- Squalene => Diplopterol. Squalene + H2O <=> Diplopterol (R07323, EC 4.2.1.129). Catalysed by squalene-hopene/tetraprenyl-beta-curcumene cyclase: AQ610_31635.
